Pyrimidine metabolism - Streptococcus pneumoniae G54 (serotype 19F)
KEGG pathway spx00240
Organism: Streptococcus pneumoniae G54 (serotype 19F) (Prokaryotes > Bacteria > Bacilli > Streptococcus)
Projected from a reference pathway through KEGG orthologs, so not all of it need apply to this organism.
Class: Metabolism > Nucleotide metabolism

Pyrimidine deoxyribonucleotide biosynthesis, UDP => dTTP (module M00938, complete in this genome)
1. UDP => dUDP. dUDP + Thioredoxin disulfide + H2O <=> Thioredoxin + UDP (R02018, EC 1.17.4.1). Catalysed by ribonucleoside-diphosphate reductase alpha chain: nrdA (SPG_1077); ribonucleoside-diphosphate reductase beta chain: nrdB (SPG_1078).
2. dUDP <=> dUTP. ATP + dUDP <=> ADP + dUTP (R02331, EC 2.7.4.6). Catalysed by nucleoside-diphosphate kinase: ndk (SPG_1860).
3. dUTP => dUMP. dUTP + H2O <=> dUMP + Diphosphate (R02100, EC 3.6.1.23). Catalysed by dUTP diphosphatase: dut (SPG_0028).
4. dUMP => dTMP. dUMP + 5,10-Methylenetetrahydrofolate <=> Dihydrofolate + dTMP (R02101, EC 2.1.1.45). Catalysed by thymidylate synthase: thyA (SPG_0610).
5. dTMP => dTDP. ATP + dTMP <=> ADP + dTDP (R02094, EC 2.7.4.9). Catalysed by dTMP kinase: tmk (SPG_0861).
6. dTDP <=> dTTP. ATP + dTDP <=> ADP + dTTP (R02093, EC 2.7.4.6). Catalysed by nucleoside-diphosphate kinase: ndk.

Pyrimidine ribonucleotide biosynthesis, UMP => UDP/UTP,CDP/CTP (module M00052, complete in this genome)
1. UMP <=> UDP. ATP + UMP <=> ADP + UDP (R00158, EC 2.7.4.22). Catalysed by uridylate kinase: pyrH (SPG_0871).
2. UDP <=> UTP. ATP + UDP <=> ADP + UTP (R00156, EC 2.7.4.6). Catalysed by nucleoside-diphosphate kinase: ndk.
3. UTP => CTP. ATP + UTP + Ammonia <=> ADP + Orthophosphate + CTP (R00571, EC 6.3.4.2). Catalysed by CTP synthase: pyrG (SPG_0448). Alternatively: ATP + UTP + L-Glutamine + H2O <=> ADP + Orthophosphate + CTP + L-Glutamate (R00573, EC 6.3.4.2). Catalysed by CTP synthase: pyrG.
4. CTP <=> CDP. ATP + CDP <=> ADP + CTP (R00570, EC 2.7.4.6). Catalysed by nucleoside-diphosphate kinase: ndk.

Deoxyribonucleotide biosynthesis, ADP/GDP/CDP/UDP => dATP/dGTP/dCTP/dUTP (module M00053, complete in this genome)
1. ADP => dADP. dADP + Thioredoxin disulfide + H2O <=> Thioredoxin + ADP (R02017, EC 1.17.4.1). Catalysed by ribonucleoside-diphosphate reductase alpha chain: nrdA; ribonucleoside-diphosphate reductase beta chain: nrdB.
2. dADP => dATP. ATP + dADP <=> ADP + dATP (R01137, EC 2.7.4.6). Catalysed by nucleoside-diphosphate kinase: ndk.
3. New starting compound: GDP => dGDP. dGDP + Thioredoxin disulfide + H2O <=> GDP + Thioredoxin (R02019, EC 1.17.4.1). Catalysed by ribonucleoside-diphosphate reductase alpha chain: nrdA; ribonucleoside-diphosphate reductase beta chain: nrdB.
4. dGDP => dGTP. ATP + dGDP <=> ADP + dGTP (R01857, EC 2.7.4.6). Catalysed by nucleoside-diphosphate kinase: ndk.
5. New starting compound: CDP => dCDP. dCDP + Thioredoxin disulfide + H2O <=> Thioredoxin + CDP (R02024, EC 1.17.4.1). Catalysed by ribonucleoside-diphosphate reductase alpha chain: nrdA; ribonucleoside-diphosphate reductase beta chain: nrdB.
6. dCDP <=> dCTP. ATP + dCDP <=> ADP + dCTP (R02326, EC 2.7.4.6). Catalysed by nucleoside-diphosphate kinase: ndk.
7. New starting compound: UDP => dUDP. Reaction R02018 (nrdA, nrdB), as in step 1 of module M00938.
8. dUDP <=> dUTP. Reaction R02331 (ndk), as in step 2 of module M00938.

De novo pyrimidine biosynthesis, glutamine (+ PRPP) => UMP (module M00051, partly present)
1. L-Glutamine => Carbamoyl phosphate. 2 ATP + L-Glutamine + HCO3- + H2O <=> 2 ADP + Orthophosphate + L-Glutamate + Carbamoyl phosphate (R00575, EC 6.3.5.5). Catalysed by carbamoyl-phosphate synthase large subunit: carB (SPG_1169); carbamoyl-phosphate synthase small subunit: carA (SPG_1170).
2. Carbamoyl phosphate => N-Carbamoyl-L-aspartate. Carbamoyl phosphate + L-Aspartate <=> Orthophosphate + N-Carbamoyl-L-aspartate (R01397, EC 2.1.3.2). Catalysed by aspartate carbamoyltransferase catalytic subunit: pyrB (SPG_1171).
3. N-Carbamoyl-L-aspartate <=> (S)-Dihydroorotate. (S)-Dihydroorotate + H2O <=> N-Carbamoyl-L-aspartate (R01993, EC 3.5.2.3). Catalysed by dihydroorotase: pyrC (SPG_1067).
4. (S)-Dihydroorotate <=> Orotate. (S)-Dihydroorotate + Fumarate <=> Orotate + Succinate (R01867, EC 1.3.98.1). Catalysed by dihydroorotate dehydrogenase (fumarate): SPG_0695. Alternatively: (S)-Dihydroorotate + NAD+ <=> Orotate + H+ + NADH (R01869, EC 1.3.1.14). Catalysed by dihydroorotate dehydrogenase electron transfer subunit: pyrDII (SPG_0887); dihydroorotate dehydrogenase (NAD+) catalytic subunit: SPG_0888.
5. Orotate + 5-Phospho-alpha-D-ribose 1-diphosphate <=> Orotidine 5'-phosphate. Orotidine 5'-phosphate + Diphosphate <=> Orotate + 5-Phospho-alpha-D-ribose 1-diphosphate (R01870, EC 2.4.2.10). Catalysed by orotate phosphoribosyltransferase: pyrE (SPG_0632).
6. Orotidine 5'-phosphate => UMP. Orotidine 5'-phosphate <=> UMP + CO2 (R00965, EC 4.1.1.23). Catalysed by orotidine-5'-phosphate decarboxylase: pyrF (SPG_0631).

Further reactions
3-Oxopropanoate => 3-Hydroxypropanoate. 3-Hydroxypropanoate + NADP+ <=> 3-Oxopropanoate + NADPH + H+ (R09289, EC 1.1.1.-). Catalysed by 3-hydroxy acid dehydrogenase / malonic semialdehyde reductase: SPG_1821.
Uracil => UMP. UMP + Diphosphate <=> Uracil + 5-Phospho-alpha-D-ribose 1-diphosphate (R00966, EC 2.4.2.9). Catalysed by uracil phosphoribosyltransferase: upp (SPG_0676); pyrimidine operon attenuation protein / uracil phosphoribosyltransferase: pyrR (SPG_1172).
UMP => Uridine. UMP + H2O <=> Uridine + Orthophosphate (R00963, EC 3.1.3.-). Catalysed by pyrimidine 5'-nucleotidase: SPG_1071.
Uridine => UMP. ATP + Uridine <=> ADP + UMP (R00964, EC 2.7.1.48). Catalysed by uridine kinase: SPG_0193, udk (SPG_1102).
Uridine => UMP. UTP + Uridine <=> UDP + UMP (R00967). Catalysed by uridine kinase: SPG_0193, udk.
Uridine => UMP. GTP + Uridine <=> GDP + UMP (R00968, EC 2.7.1.48). Catalysed by uridine kinase: SPG_0193, udk.
Uridine => UMP. ITP + Uridine <=> IDP + UMP (R00970). Catalysed by uridine kinase: SPG_0193, udk.
Uridine <=> Uracil. Uridine + Orthophosphate <=> Uracil + alpha-D-Ribose 1-phosphate (R01876, EC 2.4.2.2). Catalysed by pyrimidine-nucleoside phosphorylase: pdp (SPG_0762).
Uridine => UMP. dGTP + Uridine <=> dGDP + UMP (R01880). Catalysed by uridine kinase: SPG_0193, udk.
Uridine => UMP. dTTP + Uridine <=> dTDP + UMP (R02097). Catalysed by uridine kinase: SPG_0193, udk.
Uridine => UMP. dCTP + Uridine <=> dCDP + UMP (R02327). Catalysed by uridine kinase: SPG_0193, udk.
Uridine => UMP. dUTP + Uridine <=> dUDP + UMP (R02332). Catalysed by uridine kinase: SPG_0193, udk.
dUMP => dUDP. ATP + dUMP <=> ADP + dUDP (R02098, EC 2.7.4.9). Catalysed by dTMP kinase: tmk.
dUMP => Deoxyuridine. dUMP + H2O <=> Deoxyuridine + Orthophosphate (R02102, EC 3.1.3.-). Catalysed by pyrimidine 5'-nucleotidase: SPG_1071.
Deoxyuridine => dUMP. ATP + Deoxyuridine <=> ADP + dUMP (R02099, EC 2.7.1.21). Catalysed by thymidine kinase: tdk (SPG_0944).
Deoxyuridine <=> Uracil. Deoxyuridine + Orthophosphate <=> Uracil + 2-Deoxy-D-ribose 1-phosphate (R02484, EC 2.4.2.2). Catalysed by pyrimidine-nucleoside phosphorylase: pdp.
dTMP => Thymidine. dTMP + H2O <=> Thymidine + Orthophosphate (R01569, EC 3.1.3.-). Catalysed by pyrimidine 5'-nucleotidase: SPG_1071.
Thymidine => dTMP. ATP + Thymidine <=> ADP + dTMP (R01567, EC 2.7.1.21). Catalysed by thymidine kinase: tdk.
Thymidine <=> Thymine + 2-Deoxy-D-ribose 1-phosphate. Thymidine + Orthophosphate <=> Thymine + 2-Deoxy-D-ribose 1-phosphate (R01570, EC 2.4.2.2). Catalysed by pyrimidine-nucleoside phosphorylase: pdp.
UTP => dUTP. UTP + Formate <=> dUTP + CO2 + H2O (R11635, EC 1.1.98.6). Catalysed by ribonucleoside-triphosphate reductase (formate): nrdD (SPG_0189).
Cytosine <=> Cytidine. Cytidine + Orthophosphate <=> Cytosine + alpha-D-Ribose 1-phosphate (R02296, EC 2.4.2.2). Catalysed by pyrimidine-nucleoside phosphorylase: pdp.
Cytidine => CMP. ATP + Cytidine <=> ADP + CMP (R00513, EC 2.7.1.48). Catalysed by uridine kinase: SPG_0193, udk.
CMP => Cytidine. CMP + H2O <=> Cytidine + Orthophosphate (R00511, EC 3.1.3.-). Catalysed by pyrimidine 5'-nucleotidase: SPG_1071.
Cytidine => CMP. UTP + Cytidine <=> UDP + CMP (R00516). Catalysed by uridine kinase: SPG_0193, udk.
CMP <=> CDP. ATP + CMP <=> ADP + CDP (R00512, EC 2.7.4.25). Catalysed by CMP/dCMP kinase: cmk (SPG_1527).
dCMP => dUMP. dCMP + H2O <=> dUMP + Ammonia (R01663, EC 3.5.4.12). Catalysed by dCMP deaminase: SPG_0675.
dCMP => Deoxycytidine. dCMP + H2O <=> Deoxycytidine + Orthophosphate (R01664, EC 3.1.3.-). Catalysed by pyrimidine 5'-nucleotidase: SPG_1071.
dCMP <=> dCDP. ATP + dCMP <=> ADP + dCDP (R01665, EC 2.7.4.25). Catalysed by CMP/dCMP kinase: cmk.
2'-Deoxy-5-hydroxymethylcytidine-5'-diphosphate => 2'-Deoxy-5-hydroxymethylcytidine-5'-triphosphate. 2'-Deoxy-5-hydroxymethylcytidine-5'-diphosphate + ATP <=> 2'-Deoxy-5-hydroxymethylcytidine-5'-triphosphate + ADP (R00139, EC 2.7.4.6). Catalysed by nucleoside-diphosphate kinase: ndk.
Deoxycytidine => Deoxyuridine. Deoxycytidine + H2O <=> Deoxyuridine + Ammonia (R02485, EC 3.5.4.5). Catalysed by cytidine deaminase: SPG_0764.
Cytidine => CMP. GTP + Cytidine <=> GDP + CMP (R00517, EC 2.7.1.48). Catalysed by uridine kinase: SPG_0193, udk.
Cytidine => CMP. dATP + Cytidine <=> dADP + CMP (R01548). Catalysed by uridine kinase: SPG_0193, udk.
Cytidine => Uridine. Cytidine + H2O <=> Uridine + Ammonia (R01878, EC 3.5.4.5). Catalysed by cytidine deaminase: SPG_0764.
Cytidine => CMP. dGTP + Cytidine <=> dGDP + CMP (R02091). Catalysed by uridine kinase: SPG_0193, udk.
Cytidine => CMP. dCTP + Cytidine <=> dCDP + CMP (R02371). Catalysed by uridine kinase: SPG_0193, udk.
Cytidine => CMP. dUTP + Cytidine <=> dUDP + CMP (R02372). Catalysed by uridine kinase: SPG_0193, udk.
CTP => dCTP. CTP + Formate <=> dCTP + CO2 + H2O (R11636, EC 1.1.98.6). Catalysed by ribonucleoside-triphosphate reductase (formate): nrdD.

Modules complete in this genome
Pyrimidine ribonucleotide biosynthesis, UMP => UDP/UTP,CDP/CTP (M00052)
Deoxyribonucleotide biosynthesis, ADP/GDP/CDP/UDP => dATP/dGTP/dCTP/dUTP (M00053)
Pyrimidine deoxyribonucleotide biosynthesis, UDP => dTTP (M00938)
